One subsystem of Lactobacillus sunkii DSM 19904 (Tjmoutinho/Lactobacillus), a genome-scale metabolic model of Lentilactobacillus sunkii DSM 19904: 100 reactions and 97 genes.
The model file names no subsystems; reactions are grouped by the subsystem or pathway that their identifiers have in BiGG, VMH, KEGG or MetaCyc, so a group may be only a fragment of its pathway.

1. hydrogenase (ubiquinone-8: 2 protons), EC 1.18.99.1
   2 H+ [cytosol] + H2 [cytosol] + Ubiquinone-8 [cytosol] → 2 H+ [extracellular] + Ubiquinol-8 [cytosol]
   Genes: 1423808_._3_._peg_._574

2. L-methionine R-oxide transport via ABC system
   H2O [cytosol] + ATP [cytosol] + L-methionine R-oxide [extracellular] → ADP [cytosol] + Phosphate [cytosol] + H+ [cytosol] + L-methionine R-oxide [cytosol]
   Genes: (1423808_._3_._peg_._1127 or 1423808_._3_._peg_._1714) and (1423808_._3_._peg_._1128 or 1423808_._3_._peg_._1715)

3. Lead (Pb+2) ABC transporter
   H2O [cytosol] + ATP [cytosol] + Pb [cytosol] → ADP [cytosol] + Phosphate [cytosol] + H+ [cytosol] + Pb [extracellular]
   Genes: 1423808_._3_._peg_._1048 or 1423808_._3_._peg_._1930

4. glycine transport in/out via proton symport, EC 2.A.3.1.-
   Glycine [extracellular] + H+ [extracellular] ⇌ Glycine [cytosol] + H+ [cytosol]
   Genes: 1423808_._3_._peg_._1638 or 1423808_._3_._peg_._212 or 1423808_._3_._peg_._2366 or 1423808_._3_._peg_._2519

5. oligopeptide-transporting ATPase, EC 3.6.3.23, 3.A.1.5.-
   H2O [cytosol] + ATP [cytosol] + L-alanylglycine [extracellular] → ADP [cytosol] + Phosphate [cytosol] + H+ [cytosol] + L-alanylglycine [cytosol]
   Genes: (1423808_._3_._peg_._1005 or 1423808_._3_._peg_._1491) or (1423808_._3_._peg_._1007 or 1423808_._3_._peg_._1489) or (1423808_._3_._peg_._1006 or 1423808_._3_._peg_._1492) or (1423808_._3_._peg_._100 or 1423808_._3_._peg_._1009 or 1423808_._3_._peg_._1010 or 1423808_._3_._peg_._1371 or 1423808_._3_._peg_._1488 or 1423808_._3_._peg_._184 or 1423808_._3_._peg_._185 or 1423808_._3_._peg_._2058 or 1423808_._3_._peg_._2220 or 1423808_._3_._peg_._2387 or 1423808_._3_._peg_._2489 or 1423808_._3_._peg_._2497 or 1423808_._3_._peg_._2524 or 1423808_._3_._peg_._519 or 1423808_._3_._peg_._539 or 1423808_._3_._peg_._643)

6. Dipeptide transport via ABC system (ala-thr), EC 3.A.1.5.-
   H2O [cytosol] + ATP [cytosol] + ala-L-Thr-L [extracellular] → ADP [cytosol] + Phosphate [cytosol] + H+ [cytosol] + ala-L-Thr-L [cytosol]
   Genes: (1423808_._3_._peg_._1005 or 1423808_._3_._peg_._1491) or (1423808_._3_._peg_._1007 or 1423808_._3_._peg_._1489) or (1423808_._3_._peg_._1006 or 1423808_._3_._peg_._1492) or (1423808_._3_._peg_._100 or 1423808_._3_._peg_._1009 or 1423808_._3_._peg_._1010 or 1423808_._3_._peg_._1371 or 1423808_._3_._peg_._1488 or 1423808_._3_._peg_._184 or 1423808_._3_._peg_._185 or 1423808_._3_._peg_._2058 or 1423808_._3_._peg_._2220 or 1423808_._3_._peg_._2387 or 1423808_._3_._peg_._2489 or 1423808_._3_._peg_._2497 or 1423808_._3_._peg_._2524 or 1423808_._3_._peg_._519 or 1423808_._3_._peg_._539 or 1423808_._3_._peg_._643)

7. Dipeptide transport via ABC system (ala-glu), EC 3.A.1.5.-
   H2O [cytosol] + ATP [cytosol] + ala-L-glu-L [extracellular] → ADP [cytosol] + Phosphate [cytosol] + H+ [cytosol] + ala-L-glu-L [cytosol]
   Genes: (1423808_._3_._peg_._1005 or 1423808_._3_._peg_._1491) or (1423808_._3_._peg_._1007 or 1423808_._3_._peg_._1489) or (1423808_._3_._peg_._1006 or 1423808_._3_._peg_._1492) or (1423808_._3_._peg_._100 or 1423808_._3_._peg_._1009 or 1423808_._3_._peg_._1010 or 1423808_._3_._peg_._1371 or 1423808_._3_._peg_._1488 or 1423808_._3_._peg_._184 or 1423808_._3_._peg_._185 or 1423808_._3_._peg_._2058 or 1423808_._3_._peg_._2220 or 1423808_._3_._peg_._2387 or 1423808_._3_._peg_._2489 or 1423808_._3_._peg_._2497 or 1423808_._3_._peg_._2524 or 1423808_._3_._peg_._519 or 1423808_._3_._peg_._539 or 1423808_._3_._peg_._643)

8. salicin transport via PEP:Pyr PTS
   Phosphoenolpyruvate [cytosol] + Salicin [extracellular] ⇌ Pyruvate [cytosol] + Salicin-6P [cytosol]
   Genes: 1423808_._3_._peg_._1877

9. D-glucosamine transport via PEP:Pyr PTS
   Phosphoenolpyruvate [cytosol] + GLUM [extracellular] ⇌ Pyruvate [cytosol] + D-Glucosamine phosphate [cytosol]
   Genes: 1423808_._3_._peg_._1877

10. D-fructose transport via PEP:Pyr PTS
   Phosphoenolpyruvate [cytosol] + D-Fructose [extracellular] ⇌ Pyruvate [cytosol] + D-fructose-1-phosphate [cytosol]
   Genes: 1423808_._3_._peg_._1877

11. mannitol transport via PEP:Pyr PTS
   Phosphoenolpyruvate [cytosol] + D-Mannitol [extracellular] ⇌ Pyruvate [cytosol] + D-mannitol-1-phosphate [cytosol]
   Genes: 1423808_._3_._peg_._1877

12. maltose transport via PEP:Pyr PTS
   Phosphoenolpyruvate [cytosol] + Maltose [extracellular] ⇌ Pyruvate [cytosol] + maltose-6-phosphate [cytosol]
   Genes: 1423808_._3_._peg_._1877

13. sucrose transport via PEP:Pyr PTS
   Phosphoenolpyruvate [cytosol] + Sucrose [extracellular] ⇌ Pyruvate [cytosol] + 6-Phosphosucrose [cytosol]
   Genes: 1423808_._3_._peg_._1877

14. Galactitol transport via PEP:Pyr PTS
   Phosphoenolpyruvate [cytosol] + Dulcose [extracellular] ⇌ Pyruvate [cytosol] + Galactitol 1-phosphate [cytosol]
   Genes: 1423808_._3_._peg_._1877 and 1423808_._3_._peg_._2418

15. N-Acetyl-D-glucosamine transport via PEP:Pyr PTS
   Phosphoenolpyruvate [cytosol] + N-Acetyl-D-glucosamine [extracellular] ⇌ Pyruvate [cytosol] + N-Acetyl-D-glucosamine 6-phosphate [cytosol]
   Genes: 1423808_._3_._peg_._1877

16. arbutin transport via PEP:Pyr PTS
   Phosphoenolpyruvate [cytosol] + Ursin [extracellular] ⇌ Pyruvate [cytosol] + Arbutin-6P [cytosol]
   Genes: 1423808_._3_._peg_._1877

17. D-sorbitol transport via PEP:Pyr PTS
   Phosphoenolpyruvate [cytosol] + Sorbitol [extracellular] ⇌ Pyruvate [cytosol] + Sorbitol 6-phosphate [cytosol]
   Genes: 1423808_._3_._peg_._1877

18. D-mannose transport via PEP:Pyr PTS
   Phosphoenolpyruvate [cytosol] + D-Mannose [extracellular] ⇌ Pyruvate [cytosol] + D-mannose-6-phosphate [cytosol]
   Genes: 1423808_._3_._peg_._340 or ((1423808_._3_._peg_._342 or 1423808_._3_._peg_._343) and (1423808_._3_._peg_._342 or 1423808_._3_._peg_._343) and 1423808_._3_._peg_._1877)

19. D-glucose transport via PEP:Pyr PTS
   D-Glucose [extracellular] + Phosphoenolpyruvate [cytosol] ⇌ Pyruvate [cytosol] + D-glucose-6-phosphate [cytosol]
   Genes: 1423808_._3_._peg_._1877

20. trehalose transport via PEP:Pyr PTS
   Phosphoenolpyruvate [cytosol] + TRHL [extracellular] ⇌ Pyruvate [cytosol] + Trehalose 6-phosphate [cytosol]
   Genes: 1423808_._3_._peg_._1877

21. Cadmium-translocating P-type ATPase, EC 3.6.3.3, 3.6.3.46, 3.A.3.-.-
   H2O [cytosol] + ATP [cytosol] + Cd2+ [cytosol] → ADP [cytosol] + Phosphate [cytosol] + H+ [cytosol] + Cd2+ [extracellular]
   Genes: 1423808_._3_._peg_._1048 or 1423808_._3_._peg_._1930

22. ATP phosphohydrolase (glycerol-3-phosphate-importing), EC 3.6.3.20, 7.6.2.j
   H2O [cytosol] + ATP [cytosol] + Glycerol-3-phosphate [extracellular] → ADP [cytosol] + Phosphate [cytosol] + H+ [cytosol] + Glycerol-3-phosphate [cytosol]
   Genes: 1423808_._3_._peg_._2503 or 1423808_._3_._peg_._2501 or 1423808_._3_._peg_._2502

23. H2Ot5
   H2O [cytosol] → H2O [extracellular]

24. Na+/glutamate symport
   L-Glutamate [extracellular] + Na+ [extracellular] ⇌ L-Glutamate [cytosol] + Na+ [cytosol]
   Genes: 1423808_._3_._peg_._852

25. NAD(P) transhydrogenase, EC 1.6.1.1
   NADH [cytosol] + NADP [cytosol] + 2 H+ [extracellular] ⇌ NAD [cytosol] + NADPH [cytosol] + 2 H+ [cytosol]
   Genes: (1423808_._3_._peg_._1031 or 1423808_._3_._peg_._1032) and 1423808_._3_._peg_._1030

26. L-arabinose transport via proton symport
   H+ [extracellular] + L-Arabinose [extracellular] ⇌ H+ [cytosol] + L-Arabinose [cytosol]
   Genes: 1423808_._3_._peg_._2472

27. oligopeptide-transporting ATPase, EC 3.6.3.23, 3.A.1.5.-
   H2O [cytosol] + ATP [cytosol] + Cys-Gly [extracellular] → ADP [cytosol] + Phosphate [cytosol] + H+ [cytosol] + Cys-Gly [cytosol]
   Genes: (1423808_._3_._peg_._1005 or 1423808_._3_._peg_._1491) or (1423808_._3_._peg_._1007 or 1423808_._3_._peg_._1489) or (1423808_._3_._peg_._1006 or 1423808_._3_._peg_._1492) or (1423808_._3_._peg_._100 or 1423808_._3_._peg_._1009 or 1423808_._3_._peg_._1010 or 1423808_._3_._peg_._1371 or 1423808_._3_._peg_._1488 or 1423808_._3_._peg_._184 or 1423808_._3_._peg_._185 or 1423808_._3_._peg_._2058 or 1423808_._3_._peg_._2220 or 1423808_._3_._peg_._2387 or 1423808_._3_._peg_._2489 or 1423808_._3_._peg_._2497 or 1423808_._3_._peg_._2524 or 1423808_._3_._peg_._519 or 1423808_._3_._peg_._539 or 1423808_._3_._peg_._643)

28. D-gluconate transport via proton symport, reversible
   H+ [extracellular] + GLCN [extracellular] ⇌ H+ [cytosol] + GLCN [cytosol]
   Genes: 1423808_._3_._peg_._2553

29. Ammonia transport via diffusion
   NH3 [extracellular] ⇌ NH3 [cytosol]
   Genes: 1423808_._3_._peg_._470

30. arginine/ornithine antiporter
   L-Arginine [extracellular] + Ornithine [cytosol] ⇌ L-Arginine [cytosol] + Ornithine [extracellular]
   Genes: 1423808_._3_._peg_._1071 or 1423808_._3_._peg_._1256 or 1423808_._3_._peg_._1278 or 1423808_._3_._peg_._2527

31. oligopeptide-transporting ATPase, EC 3.6.3.23, 3.A.1.5.-
   H2O [cytosol] + ATP [cytosol] + Gly-Met [extracellular] → ADP [cytosol] + Phosphate [cytosol] + H+ [cytosol] + Gly-Met [cytosol]
   Genes: (1423808_._3_._peg_._1005 or 1423808_._3_._peg_._1491) or (1423808_._3_._peg_._1007 or 1423808_._3_._peg_._1489) or (1423808_._3_._peg_._1006 or 1423808_._3_._peg_._1492) or (1423808_._3_._peg_._100 or 1423808_._3_._peg_._1009 or 1423808_._3_._peg_._1010 or 1423808_._3_._peg_._1371 or 1423808_._3_._peg_._1488 or 1423808_._3_._peg_._184 or 1423808_._3_._peg_._185 or 1423808_._3_._peg_._2058 or 1423808_._3_._peg_._2220 or 1423808_._3_._peg_._2387 or 1423808_._3_._peg_._2489 or 1423808_._3_._peg_._2497 or 1423808_._3_._peg_._2524 or 1423808_._3_._peg_._519 or 1423808_._3_._peg_._539 or 1423808_._3_._peg_._643)

32. phosphate-transporting ATPase, EC 3.6.3.27, 3.A.1.7.-, 7.3.2.1
   H2O [cytosol] + ATP [cytosol] + Phosphate [extracellular] ⇌ ADP [cytosol] + 2 Phosphate [cytosol] + H+ [cytosol]
   Genes: (1423808_._3_._peg_._1800 or 1423808_._3_._peg_._2274 or 1423808_._3_._peg_._275) and (1423808_._3_._peg_._1844 or 1423808_._3_._peg_._274) and (1423808_._3_._peg_._1845 or 1423808_._3_._peg_._273) and (1423808_._3_._peg_._1846 or 1423808_._3_._peg_._1847 or 1423808_._3_._peg_._271 or 1423808_._3_._peg_._272)

33. nonpolar-amino-acid-transporting ATPase, EC 3.6.3.22
   H2O [cytosol] + ATP [cytosol] + L-Methionine [extracellular] → ADP [cytosol] + Phosphate [cytosol] + L-Methionine [cytosol] + H+ [cytosol]
   Genes: (1423808_._3_._peg_._1127 or 1423808_._3_._peg_._1714) and (1423808_._3_._peg_._1128 or 1423808_._3_._peg_._1715)

34. cytochrome oxidase bo3 (ubiquinol-8: 2.5 protons)
   0.5 O2 [cytosol] + 2.5 H+ [cytosol] + Ubiquinol-8 [cytosol] → H2O [cytosol] + 2.5 H+ [extracellular] + Ubiquinone-8 [cytosol]
   Genes: 1423808_._3_._peg_._574 and 1423808_._3_._peg_._575

35. zinc transport via ABC system, EC 3.A.1.15.-, 7.2.2.s
   H2O [cytosol] + ATP [cytosol] + Zn2+ [extracellular] → ADP [cytosol] + Phosphate [cytosol] + Zn2+ [cytosol] + H+ [cytosol]
   Genes: 1423808_._3_._peg_._594

36. oligopeptide-transporting ATPase, EC 3.6.3.23, 3.A.1.5.-
   H2O [cytosol] + ATP [cytosol] + ala-L-asp-L [extracellular] → ADP [cytosol] + Phosphate [cytosol] + H+ [cytosol] + ala-L-asp-L [cytosol]
   Genes: (1423808_._3_._peg_._1005 or 1423808_._3_._peg_._1491) or (1423808_._3_._peg_._1007 or 1423808_._3_._peg_._1489) or (1423808_._3_._peg_._1006 or 1423808_._3_._peg_._1492) or (1423808_._3_._peg_._100 or 1423808_._3_._peg_._1009 or 1423808_._3_._peg_._1010 or 1423808_._3_._peg_._1371 or 1423808_._3_._peg_._1488 or 1423808_._3_._peg_._184 or 1423808_._3_._peg_._185 or 1423808_._3_._peg_._2058 or 1423808_._3_._peg_._2220 or 1423808_._3_._peg_._2387 or 1423808_._3_._peg_._2489 or 1423808_._3_._peg_._2497 or 1423808_._3_._peg_._2524 or 1423808_._3_._peg_._519 or 1423808_._3_._peg_._539 or 1423808_._3_._peg_._643)

37. Gly-Phe ABC transporters, EC 3.A.1.5.-
   H2O [cytosol] + ATP [cytosol] + Gly-Phe [extracellular] → ADP [cytosol] + Phosphate [cytosol] + H+ [cytosol] + Gly-Phe [cytosol]
   Genes: (1423808_._3_._peg_._1005 or 1423808_._3_._peg_._1491) or (1423808_._3_._peg_._1007 or 1423808_._3_._peg_._1489) or (1423808_._3_._peg_._1006 or 1423808_._3_._peg_._1492) or (1423808_._3_._peg_._100 or 1423808_._3_._peg_._1009 or 1423808_._3_._peg_._1010 or 1423808_._3_._peg_._1371 or 1423808_._3_._peg_._1488 or 1423808_._3_._peg_._184 or 1423808_._3_._peg_._185 or 1423808_._3_._peg_._2058 or 1423808_._3_._peg_._2220 or 1423808_._3_._peg_._2387 or 1423808_._3_._peg_._2489 or 1423808_._3_._peg_._2497 or 1423808_._3_._peg_._2524 or 1423808_._3_._peg_._519 or 1423808_._3_._peg_._539 or 1423808_._3_._peg_._643)

38. D-serine transport via proton symport, EC 2.A.3.1.-
   H+ [extracellular] + D-Serine [extracellular] ⇌ H+ [cytosol] + D-Serine [cytosol]
   Genes: 1423808_._3_._peg_._1638 or 1423808_._3_._peg_._212 or 1423808_._3_._peg_._2366 or 1423808_._3_._peg_._2519

39. SERt2, EC 2.A.42.-.-
   L-Serine [extracellular] + H+ [extracellular] ⇌ L-Serine [cytosol] + H+ [cytosol]
   Genes: 1423808_._3_._peg_._1638 or 1423808_._3_._peg_._212 or 1423808_._3_._peg_._2366 or 1423808_._3_._peg_._2519

40. D-xylose transport in via proton symport
   H+ [extracellular] + Xylose [extracellular] ⇌ H+ [cytosol] + Xylose [cytosol]
   Genes: 1423808_._3_._peg_._2472 or (1423808_._3_._peg_._1045 or 1423808_._3_._peg_._1193 or 1423808_._3_._peg_._426) or 1423808_._3_._peg_._2291

41. D-methionine transport via ABC system, EC 7.4.2.j
   H2O [cytosol] + ATP [cytosol] + D-Methionine [extracellular] → ADP [cytosol] + Phosphate [cytosol] + H+ [cytosol] + D-Methionine [cytosol]
   Genes: (1423808_._3_._peg_._1127 or 1423808_._3_._peg_._1714) and (1423808_._3_._peg_._1128 or 1423808_._3_._peg_._1715)

42. Butyro-betaine ABC transport
   H2O [cytosol] + ATP [cytosol] + Butyro-betaine [extracellular] → ADP [cytosol] + Phosphate [cytosol] + H+ [cytosol] + Butyro-betaine [cytosol]
   Genes: (1423808_._3_._peg_._1234 or 1423808_._3_._peg_._2574) and (1423808_._3_._peg_._1234 or 1423808_._3_._peg_._2575) and 1423808_._3_._peg_._2576

43. Gly-Cys ABC transporters, EC 3.A.1.5.-
   H2O [cytosol] + ATP [cytosol] + Gly-Cys [extracellular] → ADP [cytosol] + Phosphate [cytosol] + H+ [cytosol] + Gly-Cys [cytosol]
   Genes: (1423808_._3_._peg_._1005 or 1423808_._3_._peg_._1491) or (1423808_._3_._peg_._1007 or 1423808_._3_._peg_._1489) or (1423808_._3_._peg_._1006 or 1423808_._3_._peg_._1492) or (1423808_._3_._peg_._100 or 1423808_._3_._peg_._1009 or 1423808_._3_._peg_._1010 or 1423808_._3_._peg_._1371 or 1423808_._3_._peg_._1488 or 1423808_._3_._peg_._184 or 1423808_._3_._peg_._185 or 1423808_._3_._peg_._2058 or 1423808_._3_._peg_._2220 or 1423808_._3_._peg_._2387 or 1423808_._3_._peg_._2489 or 1423808_._3_._peg_._2497 or 1423808_._3_._peg_._2524 or 1423808_._3_._peg_._519 or 1423808_._3_._peg_._539 or 1423808_._3_._peg_._643)

44. Xanthine ion-coupled transport, EC 2.A.40.-.-
   H+ [extracellular] + XAN [extracellular] ⇌ H+ [cytosol] + XAN [cytosol]
   Genes: 1423808_._3_._peg_._1866 or 1423808_._3_._peg_._2190

45. oligopeptide-transporting ATPase, EC 3.6.3.23, 3.A.1.5.-
   H2O [cytosol] + ATP [cytosol] + Gly-Gln [extracellular] → ADP [cytosol] + Phosphate [cytosol] + H+ [cytosol] + Gly-Gln [cytosol]
   Genes: (1423808_._3_._peg_._1005 or 1423808_._3_._peg_._1491) or (1423808_._3_._peg_._1007 or 1423808_._3_._peg_._1489) or (1423808_._3_._peg_._1006 or 1423808_._3_._peg_._1492) or (1423808_._3_._peg_._100 or 1423808_._3_._peg_._1009 or 1423808_._3_._peg_._1010 or 1423808_._3_._peg_._1371 or 1423808_._3_._peg_._1488 or 1423808_._3_._peg_._184 or 1423808_._3_._peg_._185 or 1423808_._3_._peg_._2058 or 1423808_._3_._peg_._2220 or 1423808_._3_._peg_._2387 or 1423808_._3_._peg_._2489 or 1423808_._3_._peg_._2497 or 1423808_._3_._peg_._2524 or 1423808_._3_._peg_._519 or 1423808_._3_._peg_._539 or 1423808_._3_._peg_._643)

46. allantoin transport in via proton symport
   H+ [extracellular] + Allantoin [extracellular] ⇌ H+ [cytosol] + Allantoin [cytosol]
   Genes: 1423808_._3_._peg_._2315 or 1423808_._3_._peg_._491

47. D-alanine transport via proton symport, EC 2.A.3.1.-
   H+ [extracellular] + D-Alanine [extracellular] ⇌ H+ [cytosol] + D-Alanine [cytosol]
   Genes: (1423808_._3_._peg_._1638 or 1423808_._3_._peg_._212 or 1423808_._3_._peg_._2366 or 1423808_._3_._peg_._2519) or (1423808_._3_._peg_._1638 or 1423808_._3_._peg_._212 or 1423808_._3_._peg_._2366 or 1423808_._3_._peg_._2519)

48. D-galactose transport in via proton symport
   H+ [extracellular] + Galactose [extracellular] ⇌ H+ [cytosol] + Galactose [cytosol]
   Genes: 1423808_._3_._peg_._2472

49. cytosine transport in via proton symport
   H+ [extracellular] + Cytosine [extracellular] ⇌ H+ [cytosol] + Cytosine [cytosol]
   Genes: 1423808_._3_._peg_._2315 or 1423808_._3_._peg_._491

50. Thiamine transporter
   H+ [extracellular] + Thiamin [extracellular] ⇌ H+ [cytosol] + Thiamin [cytosol]
   Genes: 1423808_._3_._peg_._2315 or 1423808_._3_._peg_._491

51. L-lysine reversible transport via proton symport
   L-Lysine [extracellular] + H+ [extracellular] ⇌ L-Lysine [cytosol] + H+ [cytosol]
   Genes: 1423808_._3_._peg_._752

52. Glycine betaine transport via ABC system, EC 3.A.1.12.-
   H2O [cytosol] + ATP [cytosol] + BET [extracellular] → ADP [cytosol] + Phosphate [cytosol] + H+ [cytosol] + BET [cytosol]
   Genes: ((1423808_._3_._peg_._1234 or 1423808_._3_._peg_._2574) and (1423808_._3_._peg_._1234 or 1423808_._3_._peg_._2575) and 1423808_._3_._peg_._2576) or 1423808_._3_._peg_._2576

53. Gly-Try ABC transporters, EC 3.A.1.5.-
   H2O [cytosol] + ATP [cytosol] + Gly-Tyr [extracellular] → ADP [cytosol] + Phosphate [cytosol] + H+ [cytosol] + Gly-Tyr [cytosol]
   Genes: (1423808_._3_._peg_._1005 or 1423808_._3_._peg_._1491) or (1423808_._3_._peg_._1007 or 1423808_._3_._peg_._1489) or (1423808_._3_._peg_._1006 or 1423808_._3_._peg_._1492) or (1423808_._3_._peg_._100 or 1423808_._3_._peg_._1009 or 1423808_._3_._peg_._1010 or 1423808_._3_._peg_._1371 or 1423808_._3_._peg_._1488 or 1423808_._3_._peg_._184 or 1423808_._3_._peg_._185 or 1423808_._3_._peg_._2058 or 1423808_._3_._peg_._2220 or 1423808_._3_._peg_._2387 or 1423808_._3_._peg_._2489 or 1423808_._3_._peg_._2497 or 1423808_._3_._peg_._2524 or 1423808_._3_._peg_._519 or 1423808_._3_._peg_._539 or 1423808_._3_._peg_._643)

54. ATP phosphohydrolase (ferric-ion-transporting), EC 3.6.3.30, 7.2.2.e
   H2O [cytosol] + ATP [cytosol] + fe3 [extracellular] → ADP [cytosol] + Phosphate [cytosol] + H+ [cytosol] + fe3 [cytosol]

55. Proton sodium antiport
   H+ [cytosol] + Na+ [extracellular] ⇌ H+ [extracellular] + Na+ [cytosol]
   Genes: (1423808_._3_._peg_._1029 or 1423808_._3_._peg_._860) or (1423808_._3_._peg_._125 or 1423808_._3_._peg_._1292 or 1423808_._3_._peg_._1824 or 1423808_._3_._peg_._236) or (1423808_._3_._peg_._125 or 1423808_._3_._peg_._1292 or 1423808_._3_._peg_._1824 or 1423808_._3_._peg_._236)

56. manganese transport in via proton symport, EC 2.A.55.-.-
   Mn2+ [extracellular] + H+ [extracellular] → Mn2+ [cytosol] + H+ [cytosol]
   Genes: 1423808_._3_._peg_._2188 or 1423808_._3_._peg_._2493 or 1423808_._3_._peg_._477

57. cobalt transport in/out via permease (no H+)
   Co2+ [cytosol] ⇌ Co2+ [extracellular]
   Genes: 1423808_._3_._peg_._211 or 1423808_._3_._peg_._2187

58. arsenobetaine transport in via ABC system
   H2O [cytosol] + ATP [cytosol] + ARSENOBETAINE [extracellular] → ADP [cytosol] + Phosphate [cytosol] + H+ [cytosol] + ARSENOBETAINE [cytosol]
   Genes: (1423808_._3_._peg_._1234 or 1423808_._3_._peg_._2574) and (1423808_._3_._peg_._1234 or 1423808_._3_._peg_._2575) and 1423808_._3_._peg_._2576

59. L-methionine S-oxide transport via ABC system
   H2O [cytosol] + ATP [cytosol] + L-Methionine S-oxide [extracellular] → ADP [cytosol] + Phosphate [cytosol] + H+ [cytosol] + L-Methionine S-oxide [cytosol]
   Genes: (1423808_._3_._peg_._1127 or 1423808_._3_._peg_._1714) and (1423808_._3_._peg_._1128 or 1423808_._3_._peg_._1715)

60. Transport of a-ketoglutarate, extracellular, EC 2.A.1.6.-
   2-Oxoglutarate [extracellular] + H+ [extracellular] ⇌ 2-Oxoglutarate [cytosol] + H+ [cytosol]
   Genes: 1423808_._3_._peg_._2475

61. Mercury (Hg+2) ABC transporter
   H2O [cytosol] + ATP [cytosol] + Hg2+ [cytosol] → ADP [cytosol] + Phosphate [cytosol] + H+ [cytosol] + Hg2+ [extracellular]
   Genes: 1423808_._3_._peg_._1048 or 1423808_._3_._peg_._1930

62. oligopeptide-transporting ATPase, EC 3.6.3.23, 3.A.1.5.-
   H2O [cytosol] + ATP [cytosol] + Ala-Leu [extracellular] → ADP [cytosol] + Phosphate [cytosol] + H+ [cytosol] + Ala-Leu [cytosol]
   Genes: (1423808_._3_._peg_._1005 or 1423808_._3_._peg_._1491) or (1423808_._3_._peg_._1007 or 1423808_._3_._peg_._1489) or (1423808_._3_._peg_._1006 or 1423808_._3_._peg_._1492) or (1423808_._3_._peg_._100 or 1423808_._3_._peg_._1009 or 1423808_._3_._peg_._1010 or 1423808_._3_._peg_._1371 or 1423808_._3_._peg_._1488 or 1423808_._3_._peg_._184 or 1423808_._3_._peg_._185 or 1423808_._3_._peg_._2058 or 1423808_._3_._peg_._2220 or 1423808_._3_._peg_._2387 or 1423808_._3_._peg_._2489 or 1423808_._3_._peg_._2497 or 1423808_._3_._peg_._2524 or 1423808_._3_._peg_._519 or 1423808_._3_._peg_._539 or 1423808_._3_._peg_._643)

63. oligopeptide-transporting ATPase, EC 3.6.3.23
   H2O [cytosol] + ATP [cytosol] + gly-asp-L [extracellular] → ADP [cytosol] + Phosphate [cytosol] + H+ [cytosol] + gly-asp-L [cytosol]
   Genes: (1423808_._3_._peg_._1005 or 1423808_._3_._peg_._1491) or (1423808_._3_._peg_._1007 or 1423808_._3_._peg_._1489) or (1423808_._3_._peg_._1006 or 1423808_._3_._peg_._1492) or (1423808_._3_._peg_._100 or 1423808_._3_._peg_._1009 or 1423808_._3_._peg_._1010 or 1423808_._3_._peg_._1371 or 1423808_._3_._peg_._1488 or 1423808_._3_._peg_._184 or 1423808_._3_._peg_._185 or 1423808_._3_._peg_._2058 or 1423808_._3_._peg_._2220 or 1423808_._3_._peg_._2387 or 1423808_._3_._peg_._2489 or 1423808_._3_._peg_._2497 or 1423808_._3_._peg_._2524 or 1423808_._3_._peg_._519 or 1423808_._3_._peg_._539 or 1423808_._3_._peg_._643)

64. cytochrome oxidase bd (menaquinol-8: 2 protons)
   0.5 O2 [cytosol] + 2 H+ [cytosol] + Menaquinol 8 [cytosol] → H2O [cytosol] + 2 H+ [extracellular] + Menaquinone 8 [cytosol]
   Genes: 1423808_._3_._peg_._574 or 1423808_._3_._peg_._575

65. Hypoxanthine ion-coupled transport
   H+ [extracellular] + HYXN [extracellular] ⇌ H+ [cytosol] + HYXN [cytosol]
   Genes: 1423808_._3_._peg_._902

66. Crotono-betaine ABC transport
   H2O [cytosol] + ATP [cytosol] + crotonobetaine [extracellular] → ADP [cytosol] + Phosphate [cytosol] + H+ [cytosol] + crotonobetaine [cytosol]
   Genes: (1423808_._3_._peg_._1234 or 1423808_._3_._peg_._2574) and (1423808_._3_._peg_._1234 or 1423808_._3_._peg_._2575) and 1423808_._3_._peg_._2576

67. Dipeptide transport via ABC system (gly-pro-L), EC 3.A.1.5.-
   H2O [cytosol] + ATP [cytosol] + gly-pro-L [extracellular] → ADP [cytosol] + Phosphate [cytosol] + H+ [cytosol] + gly-pro-L [cytosol]
   Genes: (1423808_._3_._peg_._1005 or 1423808_._3_._peg_._1491) or (1423808_._3_._peg_._1007 or 1423808_._3_._peg_._1489) or (1423808_._3_._peg_._1006 or 1423808_._3_._peg_._1492) or (1423808_._3_._peg_._100 or 1423808_._3_._peg_._1009 or 1423808_._3_._peg_._1010 or 1423808_._3_._peg_._1371 or 1423808_._3_._peg_._1488 or 1423808_._3_._peg_._184 or 1423808_._3_._peg_._185 or 1423808_._3_._peg_._2058 or 1423808_._3_._peg_._2220 or 1423808_._3_._peg_._2387 or 1423808_._3_._peg_._2489 or 1423808_._3_._peg_._2497 or 1423808_._3_._peg_._2524 or 1423808_._3_._peg_._519 or 1423808_._3_._peg_._539 or 1423808_._3_._peg_._643)

68. Gly-Leu ABC transporters, EC 3.A.1.5.-
   H2O [cytosol] + ATP [cytosol] + Gly-Leu [extracellular] → ADP [cytosol] + Phosphate [cytosol] + H+ [cytosol] + Gly-Leu [cytosol]
   Genes: (1423808_._3_._peg_._1005 or 1423808_._3_._peg_._1491) or (1423808_._3_._peg_._1007 or 1423808_._3_._peg_._1489) or (1423808_._3_._peg_._1006 or 1423808_._3_._peg_._1492) or (1423808_._3_._peg_._100 or 1423808_._3_._peg_._1009 or 1423808_._3_._peg_._1010 or 1423808_._3_._peg_._1371 or 1423808_._3_._peg_._1488 or 1423808_._3_._peg_._184 or 1423808_._3_._peg_._185 or 1423808_._3_._peg_._2058 or 1423808_._3_._peg_._2220 or 1423808_._3_._peg_._2387 or 1423808_._3_._peg_._2489 or 1423808_._3_._peg_._2497 or 1423808_._3_._peg_._2524 or 1423808_._3_._peg_._519 or 1423808_._3_._peg_._539 or 1423808_._3_._peg_._643)

69. O2 transport via diffusion
   O2 [extracellular] ⇌ O2 [cytosol]

70. Dipeptide transport via ABC system (gly-glu)
   H2O [cytosol] + ATP [cytosol] + gly-glu-L [extracellular] → ADP [cytosol] + Phosphate [cytosol] + H+ [cytosol] + gly-glu-L [cytosol]
   Genes: (1423808_._3_._peg_._1005 or 1423808_._3_._peg_._1491) or (1423808_._3_._peg_._1007 or 1423808_._3_._peg_._1489) or (1423808_._3_._peg_._1006 or 1423808_._3_._peg_._1492) or (1423808_._3_._peg_._100 or 1423808_._3_._peg_._1009 or 1423808_._3_._peg_._1010 or 1423808_._3_._peg_._1371 or 1423808_._3_._peg_._1488 or 1423808_._3_._peg_._184 or 1423808_._3_._peg_._185 or 1423808_._3_._peg_._2058 or 1423808_._3_._peg_._2220 or 1423808_._3_._peg_._2387 or 1423808_._3_._peg_._2489 or 1423808_._3_._peg_._2497 or 1423808_._3_._peg_._2524 or 1423808_._3_._peg_._519 or 1423808_._3_._peg_._539 or 1423808_._3_._peg_._643)

71. oligopeptide-transporting ATPase, EC 3.6.3.23, 3.A.1.5.-
   H2O [cytosol] + ATP [cytosol] + Ala-Gln [extracellular] → ADP [cytosol] + Phosphate [cytosol] + H+ [cytosol] + Ala-Gln [cytosol]
   Genes: (1423808_._3_._peg_._1005 or 1423808_._3_._peg_._1491) or (1423808_._3_._peg_._1007 or 1423808_._3_._peg_._1489) or (1423808_._3_._peg_._1006 or 1423808_._3_._peg_._1492) or (1423808_._3_._peg_._100 or 1423808_._3_._peg_._1009 or 1423808_._3_._peg_._1010 or 1423808_._3_._peg_._1371 or 1423808_._3_._peg_._1488 or 1423808_._3_._peg_._184 or 1423808_._3_._peg_._185 or 1423808_._3_._peg_._2058 or 1423808_._3_._peg_._2220 or 1423808_._3_._peg_._2387 or 1423808_._3_._peg_._2489 or 1423808_._3_._peg_._2497 or 1423808_._3_._peg_._2524 or 1423808_._3_._peg_._519 or 1423808_._3_._peg_._539 or 1423808_._3_._peg_._643)

72. Uracil permease, EC 2.A.40.-.-
   H+ [extracellular] + Uracil [extracellular] ⇌ H+ [cytosol] + Uracil [cytosol]
   Genes: (1423808_._3_._peg_._2315 or 1423808_._3_._peg_._491) or 1423808_._3_._peg_._1081

73. ATP phosphohydrolase (polar-amino-acid-importing), EC 3.6.3.21, 7.4.2.1
   H2O [cytosol] + ATP [cytosol] + L-Glutamine [extracellular] → ADP [cytosol] + Phosphate [cytosol] + L-Glutamine [cytosol] + H+ [cytosol]
   Genes: 1423808_._3_._peg_._1021

74. Dipeptide transport via ABC system (met-ala), EC 3.A.1.5.-
   H2O [cytosol] + ATP [cytosol] + met-L-ala-L [extracellular] → ADP [cytosol] + Phosphate [cytosol] + H+ [cytosol] + met-L-ala-L [cytosol]
   Genes: (1423808_._3_._peg_._1005 or 1423808_._3_._peg_._1491) or (1423808_._3_._peg_._1007 or 1423808_._3_._peg_._1489) or (1423808_._3_._peg_._1006 or 1423808_._3_._peg_._1492) or (1423808_._3_._peg_._100 or 1423808_._3_._peg_._1009 or 1423808_._3_._peg_._1010 or 1423808_._3_._peg_._1371 or 1423808_._3_._peg_._1488 or 1423808_._3_._peg_._184 or 1423808_._3_._peg_._185 or 1423808_._3_._peg_._2058 or 1423808_._3_._peg_._2220 or 1423808_._3_._peg_._2387 or 1423808_._3_._peg_._2489 or 1423808_._3_._peg_._2497 or 1423808_._3_._peg_._2524 or 1423808_._3_._peg_._519 or 1423808_._3_._peg_._539 or 1423808_._3_._peg_._643)

75. Dipeptide transport via ABC system (gly-asn), EC 3.A.1.5.-
   H2O [cytosol] + ATP [cytosol] + gly-asn-L [extracellular] → ADP [cytosol] + Phosphate [cytosol] + H+ [cytosol] + gly-asn-L [cytosol]
   Genes: (1423808_._3_._peg_._1005 or 1423808_._3_._peg_._1491) or (1423808_._3_._peg_._1007 or 1423808_._3_._peg_._1489) or (1423808_._3_._peg_._1006 or 1423808_._3_._peg_._1492) or (1423808_._3_._peg_._100 or 1423808_._3_._peg_._1009 or 1423808_._3_._peg_._1010 or 1423808_._3_._peg_._1371 or 1423808_._3_._peg_._1488 or 1423808_._3_._peg_._184 or 1423808_._3_._peg_._185 or 1423808_._3_._peg_._2058 or 1423808_._3_._peg_._2220 or 1423808_._3_._peg_._2387 or 1423808_._3_._peg_._2489 or 1423808_._3_._peg_._2497 or 1423808_._3_._peg_._2524 or 1423808_._3_._peg_._519 or 1423808_._3_._peg_._539 or 1423808_._3_._peg_._643)

76. Potassium uptake, EC 1.A.1.-.-
   K+ [extracellular] ⇌ K+ [cytosol]
   Genes: 1423808_._3_._peg_._1653

77. Lactose transport via proton symport
   H+ [extracellular] + LACT [extracellular] ⇌ H+ [cytosol] + LACT [cytosol]
   Genes: 1423808_._3_._peg_._1057

78. oligopeptide-transporting ATPase, EC 3.6.3.23, 3.A.1.5.-
   H2O [cytosol] + ATP [cytosol] + Ala-His [extracellular] → ADP [cytosol] + Phosphate [cytosol] + H+ [cytosol] + Ala-His [cytosol]
   Genes: (1423808_._3_._peg_._1005 or 1423808_._3_._peg_._1491) or (1423808_._3_._peg_._1007 or 1423808_._3_._peg_._1489) or (1423808_._3_._peg_._1006 or 1423808_._3_._peg_._1492) or (1423808_._3_._peg_._100 or 1423808_._3_._peg_._1009 or 1423808_._3_._peg_._1010 or 1423808_._3_._peg_._1371 or 1423808_._3_._peg_._1488 or 1423808_._3_._peg_._184 or 1423808_._3_._peg_._185 or 1423808_._3_._peg_._2058 or 1423808_._3_._peg_._2220 or 1423808_._3_._peg_._2387 or 1423808_._3_._peg_._2489 or 1423808_._3_._peg_._2497 or 1423808_._3_._peg_._2524 or 1423808_._3_._peg_._519 or 1423808_._3_._peg_._539 or 1423808_._3_._peg_._643)

79. thiamine transport via ABC system, EC 7.6.2.p
   H2O [cytosol] + ATP [cytosol] + Thiamin [extracellular] → ADP [cytosol] + Phosphate [cytosol] + H+ [cytosol] + Thiamin [cytosol]
   Genes: 1423808_._3_._peg_._1180 and 1423808_._3_._peg_._1181

80. CO2 transporter via diffusion
   CO2 [extracellular] ⇌ CO2 [cytosol]

81. 4-Hydroxybenzoate transport via proton symport
   H+ [extracellular] + 4-Hydroxybenzoate [extracellular] → H+ [cytosol] + 4-Hydroxybenzoate [cytosol]

82. NMN permease
   Nicotinamide ribonucleotide [extracellular] → Nicotinamide ribonucleotide [cytosol]

83. sulfate transport in via proton symport, EC 2.A.53.-.-
   Sulfate [extracellular] + H+ [extracellular] → Sulfate [cytosol] + H+ [cytosol]

84. chlorideion transport out via diffusion
   Cl- [extracellular] → Cl- [cytosol]

85. calcium transport in/out via proton antiporter, EC 2.A.19.-.-
   Ca2+ [extracellular] + H+ [cytosol] → Ca2+ [cytosol] + H+ [extracellular]

86. Octadecanoate transport via proton symport
   H+ [extracellular] + ocdca [extracellular] → H+ [cytosol] + ocdca [cytosol]

87. NADH dehydrogenase (demethylmenaquinone-8 & 2.8 protons), EC 1.6.5.3
   NAD [cytosol] + 2.8 H+ [extracellular] + 2-Demethylmenaquinol 8 [cytosol] → NADH [cytosol] + 3.8 H+ [cytosol] + 2-Demethylmenaquinone 8 [cytosol]

88. Pantothenate sodium symporter
   PAN [extracellular] + Na+ [extracellular] → PAN [cytosol] + Na+ [cytosol]

89. nonpolar-amino-acid-transporting ATPase, EC 3.6.3.22
   H2O [cytosol] + ATP [cytosol] + L-Isoleucine [extracellular] → ADP [cytosol] + Phosphate [cytosol] + H+ [cytosol] + L-Isoleucine [cytosol]

90. Heme transport via ABC system
   H2O [cytosol] + ATP [cytosol] + Heme [extracellular] → ADP [cytosol] + Phosphate [cytosol] + Heme [cytosol] + H+ [cytosol]

91. folate transport via proton simport
   H+ [extracellular] + Folate [extracellular] → H+ [cytosol] + Folate [cytosol]

92. Menaquinone transport
   Menaquinone 7 [extracellular] → Menaquinone 7 [cytosol]

93. L-tryptophan transport in via proton symport, EC 2.A.3.1.-
   L-Tryptophan [extracellular] + H+ [extracellular] → L-Tryptophan [cytosol] + H+ [cytosol]

94. spermidine transport via ABC system, EC 3.6.3.31
   H2O [cytosol] + ATP [cytosol] + Spermidine [extracellular] → ADP [cytosol] + Phosphate [cytosol] + H+ [cytosol] + Spermidine [cytosol]

95. riboflavin transport in via proton symport
   H+ [extracellular] + Riboflavin [extracellular] → H+ [cytosol] + Riboflavin [cytosol]

96. nonpolar-amino-acid-transporting ATPase, EC 3.6.3.22
   H2O [cytosol] + ATP [cytosol] + L-Valine [extracellular] → ADP [cytosol] + Phosphate [cytosol] + H+ [cytosol] + L-Valine [cytosol]

97. Copper transport via ABC system
   H2O [cytosol] + ATP [cytosol] + Cu2+ [extracellular] → ADP [cytosol] + Phosphate [cytosol] + Cu2+ [cytosol] + H+ [cytosol]
   Genes: 1423808_._3_._peg_._1048 or 1423808_._3_._peg_._1930

98. Copper-transporting ATPase, EC 3.6.3.-, 3.6.3.4, 3.A.3.-.-
   H2O [cytosol] + ATP [cytosol] + Cu2+ [cytosol] → ADP [cytosol] + Phosphate [cytosol] + Cu2+ [extracellular] + H+ [cytosol]
   Genes: 1423808_._3_._peg_._1048 or 1423808_._3_._peg_._1930

99. Mg2+-importing ATPase, EC 3.6.3.2, 7.2.2.m
   H2O [cytosol] + ATP [cytosol] + Mg [extracellular] → ADP [cytosol] + Phosphate [cytosol] + H+ [cytosol] + Mg [cytosol]

100. magnesium transport in/out via permease (no H+), EC 1.A.35.-.-
   Mg [cytosol] ⇌ Mg [extracellular]
   Genes: 1423808_._3_._peg_._211 or 1423808_._3_._peg_._2187

Subsystem: Transport